Vitamin B6 metabolism in Acinetobacter baumannii 3990
Subsystem of AGORA2 Acinetobacter baumannii 3990, a genome-scale metabolic model of Acinetobacter baumannii 3990, version 2.01. It holds 10 reactions and 9 genes.

1. Erythrose 4-phosphate dehydrogenase (E4PD), EC 1.2.1.72
   D-Erythrose 4-phosphate + H2O + NAD+ <=> 4-Phospho-D-erythronate + 2 H+ + NADH  (cytosol)
   Genes: 886888.3.3576.peg
   MetaNetX MNXR1822

2. Erythronate 4-phosphate (4per) dehydrogenase (PERD), EC 1.1.1.290
   4-Phospho-D-erythronate + NAD+ <=> H+ + NADH + 2-Oxo-3-hydroxy-4-phosphobutanoate  (cytosol)
   Genes: 886888.3.1370_3.peg or 886888.3.3676_4.peg
   MetaNetX MNXR4160

3. O-Phospho-4-hydroxy-L-threonine:2-oxoglutarate aminotransferase (OHPBAT), EC 2.6.1.52
   L-glutamate + 2-Oxo-3-hydroxy-4-phosphobutanoate <=> 2-Oxoglutarate + O-Phospho-4-hydroxy-L-threonine  (cytosol)
   Genes: 886888.3.732.peg
   MetaNetX MNXR32039

4. 4-Hydroxy-L-threonine synthase (4HTHRS), EC 4.2.3.1
   H2O + O-Phospho-4-hydroxy-L-threonine => 4-Hydroxy-L-threonine + phosphate  (cytosol)
   Genes: AB3990_RS0115310
   MetaNetX MNXR239

5. NAD-dependent threonine 4-phosphate dehydrogenase (PHTHRDH), EC 1.1.1.262
   NAD+ + O-Phospho-4-hydroxy-L-threonine <=> 2-Amino-3-oxo-4-phosphonooxybutyrate + H+ + NADH  (cytosol)
   Genes: 886888.3.3492_6.peg
   MetaNetX MNXR85368

6. pyridoxine 5-phosphate synthase (PDX5PSYN), EC 2.6.99.2
   3-Amino-2-oxopropyl phosphate + 1-deoxy-D-xylulose 5-phosphate => 2 H2O + H+ + Pyridoxine 5-phosphate + phosphate  (cytosol)
   Genes: 886888.3.663.peg
   MetaNetX MNXR8716

7. Pyridoxine 5-Phosphate Oxidase (PDX5PO), EC 1.4.3.5
   O2 + Pyridoxine 5-phosphate => Hydrogen peroxide + Pyridoxal 5-phosphate  (cytosol)
   Genes: 886888.3.1659.peg
   MetaNetX MNXR4138

8. pyridoxine 5-phosphate oxidase (anaerboic (PDX5PO2), EC 1.4.3.5
   NAD+ + Pyridoxine 5-phosphate => H+ + NADH + Pyridoxal 5-phosphate  (cytosol)

9. Pyridoxine biosynthesis glutamine amidotransferase (PLPS), EC 2.4.2.-
   Glyceraldehyde 3-phosphate + L-glutamine + D-ribulose 5-phosphate(2-) => L-glutamate + 3 H2O + H+ + phosphate + Pyridoxal 5-phosphate  (cytosol)
   MetaNetX MNXR79873

10. Pyridoxamine 5-Phosphate Oxidase (PYAM5POr), EC 1.4.3.5
   H2O + O2 + Pyridoxamine 5-phosphate => Hydrogen peroxide + Ammonium + Pyridoxal 5-phosphate  (cytosol)
   Genes: AB3990_RS0108435
   MetaNetX MNXR84084

Genes: AB3990_RS0115310, 886888.3.3576.peg, 886888.3.732.peg, 886888.3.1659.peg, 886888.3.663.peg, 886888.3.1370_3.peg, 886888.3.3676_4.peg, 886888.3.3492_6.peg, AB3990_RS0108435